Lactobacillus acidophilus strain VKMV-2020D (Tjmoutinho/Lactobacillus): Transport
Organism: Lactobacillus acidophilus
70 reactions.
The model file names no subsystems; reactions are grouped by the subsystem or pathway that their identifiers have in BiGG, VMH, KEGG or MetaCyc, so a group may be only a fragment of its pathway.

reaction | equation | compartment | EC | gene rule | PMID
rxn05319_c: H2Ot5 | H2O [cytosol] => H2O [extracellular] | several | - | - | -
rxn10571_c: Mg2+-importing ATPase | H2O [cytosol] + ATP [cytosol] + Mg [extracellular] => ADP [cytosol] + Phosphate [cytosol] + H+ [cytosol] + Mg [cytosol] | several | 3.6.3.2, 7.2.2.m | - | -
rxn05195_c: ATP phosphohydrolase (ferric-ion-transporting) | H2O [cytosol] + ATP [cytosol] + fe3 [extracellular] => ADP [cytosol] + Phosphate [cytosol] + H+ [cytosol] + fe3 [cytosol] | several | 3.6.3.30, 7.2.2.e | - | -
rxn05468_c: O2 transport via diffusion | O2 [extracellular] <=> O2 [cytosol] | several | - | - | -
rxn05467_c: CO2 transporter via diffusion | CO2 [extracellular] <=> CO2 [cytosol] | several | - | - | -
rxn09677_c: oxidized glutathione irreversible uniport | Oxidized glutathione [extracellular] => Oxidized glutathione [cytosol] | several | - | - | -
rxn10832_c: CoA transporter | CoA [extracellular] => CoA [cytosol] | several | - | - | -
rxn05618_c: manganese transport in via proton symport | Mn2+ [extracellular] + H+ [extracellular] => Mn2+ [cytosol] + H+ [cytosol] | several | 2.A.55.-.- | - | -
rxn13360_c: NADP transporter | NADP [extracellular] => NADP [cytosol] | several | - | - | -
rxn05206_c: Potassium uptake | K+ [extracellular] => K+ [cytosol] | several | 1.A.1.-.- | - | -
rxn09686_c: dTTP reversible uniport | TTP [extracellular] => TTP [cytosol] | several | - | - | -
rxn05687_c: Transport of putrescine, extracellular | H+ [extracellular] + Putrescine [extracellular] => H+ [cytosol] + Putrescine [cytosol] | several | - | - | -
rxn05303_c: ARGt2 | L-Arginine [extracellular] + H+ [extracellular] => L-Arginine [cytosol] + H+ [cytosol] | several | - | - | -
rxn05663_c: L-tryptophan transport in via proton symport | L-Tryptophan [extracellular] + H+ [extracellular] => L-Tryptophan [cytosol] + H+ [cytosol] | several | 2.A.3.1.- | - | -
rxn05301_c: TYRt6 | H+ [extracellular] + L-Tyrosine [extracellular] => H+ [cytosol] + L-Tyrosine [cytosol] | several | 2.A.3.1.- | - | -
rxn05300_c: THRt2 | H+ [extracellular] + L-Threonine [extracellular] => H+ [cytosol] + L-Threonine [cytosol] | several | - | - | -
rxn10577_c: Nitrogen exchange, diffusion | N2 [cytosol] => N2 [extracellular] | several | - | - | -
rxn12552_c: Gly-Met transport via proton symport | H+ [extracellular] + Gly-Met [extracellular] => H+ [cytosol] + Gly-Met [cytosol] | several | - | - | -
rxn12860_c: ATP-dependent permease AUS1 | Lanosterol [extracellular] => Lanosterol [cytosol] | several | - | - | -
rxn12663_c: Nucleoside transport (GTP) | GTP [extracellular] => GTP [cytosol] | several | - | - | -
rxn05645_c: riboflavin transport in via proton symport | H+ [extracellular] + Riboflavin [extracellular] => H+ [cytosol] + Riboflavin [cytosol] | several | - | - | -
rxn09675_c: hexadecenoate (n-C16:1) transport in via uniport | hexadecenoate [cytosol] => hexadecenoate [extracellular] | several | - | - | -
rxn09657_c: Thiamine transporter | H+ [extracellular] + Thiamin [extracellular] => H+ [cytosol] + Thiamin [cytosol] | several | - | - | -
rxn05508_c: L-asparagine transport in via proton symport | H+ [extracellular] + L-Asparagine [extracellular] => H+ [cytosol] + L-Asparagine [cytosol] | several | - | - | -
rxn12664_c: Menaquinone transport | Menaquinone 7 [extracellular] => Menaquinone 7 [cytosol] | several | - | - | -
rxn09696_c: S-adenosylmethionine permease SAM3 | S-Adenosyl-L-methionine [extracellular] + H+ [extracellular] => S-Adenosyl-L-methionine [cytosol] + H+ [cytosol] | several | - | - | -
rxn05212_c: copper uptake | Cu2+ [extracellular] => Cu2+ [cytosol] | several | - | - | -
rxn10473_c: chlorideion transport out via diffusion | Cl- [extracellular] => Cl- [cytosol] | several | - | - | -
rxn05635_c: diphosphate transport in via ABC system | ADP [cytosol] + Phosphate [cytosol] + PPi [cytosol] + H+ [cytosol] => H2O [cytosol] + ATP [cytosol] + PPi [extracellular] | several | - | - | -
rxn12666_c: Pyridoxal transport | Pyridoxal [extracellular] => Pyridoxal [cytosol] | several | - | - | -
rxn12648_c: Dinucleoside transport (dGTP) | dGTP [extracellular] => dGTP [cytosol] | several | - | - | -
rxn13781_c: Dephospho-CoA transporter | 2 H+ [extracellular] + Dephospho-CoA [extracellular] => 2 H+ [cytosol] + Dephospho-CoA [cytosol] | several | - | - | -
rxn09660_c: Transport of spermidine, extracellular | H+ [extracellular] + Spermidine [extracellular] => H+ [cytosol] + Spermidine [cytosol] | several | - | - | -
rxn05679_c: dTMP transport in/out via proton symport | H+ [extracellular] + dTMP [extracellular] => H+ [cytosol] + dTMP [cytosol] | several | - | - | -
rxn05551_c: ethanolamine transport in/out via proton symport | H+ [extracellular] + Aminoethanol [extracellular] => H+ [cytosol] + Aminoethanol [cytosol] | several | 2.A.3.5.- | - | -
rxn05466_c: Ammonia transport via diffusion | NH3 [extracellular] => NH3 [cytosol] | several | - | - | -
rxn05297_c: GLUt2 | L-Glutamate [extracellular] + H+ [extracellular] => L-Glutamate [cytosol] + H+ [cytosol] | several | - | - | -
rxn09674_c: L-lysine reversible transport via proton symport | L-Lysine [extracellular] + H+ [extracellular] => L-Lysine [cytosol] + H+ [cytosol] | several | - | - | -
rxn10145_c: M-diaminopimelic acid ABC transport | H2O [cytosol] + ATP [cytosol] + meso-2,6-Diaminopimelate [extracellular] => ADP [cytosol] + Phosphate [cytosol] + H+ [cytosol] + meso-2,6-Diaminopimelate [cytosol] | several | 7.4.2.- | - | -
rxn05672_c: D-glutamate transport in via proton symport | H+ [extracellular] + D-Glutamate [extracellular] => H+ [cytosol] + D-Glutamate [cytosol] | several | - | - | -
rxn10161_c: Octadecanoate transport via proton symport | H+ [extracellular] + ocdca [extracellular] => H+ [cytosol] + ocdca [cytosol] | several | - | - | -
rxn05494_c: D-alanine transport via proton symport | H+ [extracellular] + D-Alanine [extracellular] => H+ [cytosol] + D-Alanine [cytosol] | several | 2.A.3.1.- | - | -
rxn05625_c: nitrite transport in via proton symport, reversible | H+ [extracellular] + Nitrite [extracellular] => H+ [cytosol] + Nitrite [cytosol] | several | - | - | -
rxn13918_c: Zn2+-exporting ATPase | ADP [cytosol] + Phosphate [cytosol] + Zn2+ [extracellular] + H+ [cytosol] => H2O [cytosol] + ATP [cytosol] + Zn2+ [cytosol] | several | 3.6.3.5, 7.2.2.j | - | -
rxn05513_c: calcium efflux  via ABC system | ADP [cytosol] + Phosphate [cytosol] + Ca2+ [extracellular] + H+ [cytosol] => H2O [cytosol] + ATP [cytosol] + Ca2+ [cytosol] | several | 3.6.3.-, 3.6.3.8, 7.2.2.h | - | -
rxn05486_c: N-acetyl-D-mannosamine proton symport | H+ [extracellular] + N-Acetyl-D-mannosamine [extracellular] => H+ [cytosol] + N-Acetyl-D-mannosamine [cytosol] | several | - | - | -
rxn05205_c: Transport of deoxycytidine, extracellular | H+ [extracellular] + Deoxycytidine [extracellular] => H+ [cytosol] + Deoxycytidine [cytosol] | several | - | - | -
rxn05638_c: L-proline transport in via proton symport | H+ [extracellular] + L-Proline [extracellular] => H+ [cytosol] + L-Proline [cytosol] | several | - | - | -
rxn05578_c: glycerol-3-phosphate transport in via proton symport | H+ [extracellular] + Glycerol-3-phosphate [extracellular] => H+ [cytosol] + Glycerol-3-phosphate [cytosol] | several | - | - | -
rxn05243_c: Branched chain amino acid:H+ symporter (Leucine) | H+ [extracellular] + L-Leucine [extracellular] => H+ [cytosol] + L-Leucine [cytosol] | several | - | - | -
rxn10449_c: Cobinamide transport via ABC system | H2O [cytosol] + ATP [cytosol] + Cobinamide [extracellular] => ADP [cytosol] + Phosphate [cytosol] + H+ [cytosol] + Cobinamide [cytosol] | several | 7.6.2.g | - | -
rxn05719_c: Cytidine- 3',5'-Cyclic Monophosphate transport in via proton symport | H+ [extracellular] + 3',5'-Cyclic CMP [extracellular] => H+ [cytosol] + 3',5'-Cyclic CMP [cytosol] | several | - | - | -
rxn12630_c: Transport of N-acetylglucosamine, extracellular | H+ [extracellular] + N-Acetyl-D-glucosamine [extracellular] => H+ [cytosol] + N-Acetyl-D-glucosamine [cytosol] | several | - | - | -
rxn05299_c: HISt2 | H+ [extracellular] + L-Histidine [extracellular] => H+ [cytosol] + L-Histidine [cytosol] | several | - | - | -
rxn10474_c: cobalt transport in/out via permease (no H+) | Co2+ [extracellular] => Co2+ [cytosol] | several | - | - | -
rxn05307_c: SERt2 | L-Serine [extracellular] + H+ [extracellular] => L-Serine [cytosol] + H+ [cytosol] | several | 2.A.42.-.- | - | -
rxn10117_c: Hydrogenase (Demethylmenaquinone-8: 2 protons) | 2 H+ [extracellular] + 2-Demethylmenaquinol 8 [cytosol] => 2 H+ [cytosol] + H2 [cytosol] + 2-Demethylmenaquinone 8 [cytosol] | several | 1.18.99.1 | - | -
rxn05255_c: folate transport via proton simport | H+ [extracellular] + Folate [extracellular] => H+ [cytosol] + Folate [cytosol] | several | - | - | -
rxn10604_c: sulfate transport exchange via proton symport | H+ [extracellular] + Sulfite [extracellular] => H+ [cytosol] + Sulfite [cytosol] | several | - | - | -
rxn09688_c: deoxyguanosine transport in via proton symport | H+ [extracellular] + Deoxyguanosine [extracellular] => H+ [cytosol] + Deoxyguanosine [cytosol] | several | - | - | -
rxn05531_c: Dextrin transport in via proton symport | H+ [extracellular] + Dextrin [extracellular] => H+ [cytosol] + Dextrin [cytosol] | several | - | - | -
rxn05669_c: L-valine transport in via proton symport | H+ [extracellular] + L-Valine [extracellular] => H+ [cytosol] + L-Valine [cytosol] | several | - | - | -
rxn05582_c: glycine transport in/out via proton symport | Glycine [extracellular] + H+ [extracellular] => Glycine [cytosol] + H+ [cytosol] | several | 2.A.3.1.- | - | -
rxn05310_c: Nicotinate transport (Plasma membrane) | Niacin [cytosol] => Niacin [extracellular] | several | - | - | -
rxn10919_c: EX_pheme_e | Heme [extracellular] => Heme [cytosol] | several | - | - | -
rxn12568_c: Ala-Gln transport via proton symport | 2 H+ [extracellular] + Ala-Gln [extracellular] => 2 H+ [cytosol] + Ala-Gln [cytosol] | several | - | - | -
rxn05244_c: Branched chain amino acid:H+ symporter (Isoleucine) | H+ [extracellular] + L-Isoleucine [extracellular] => H+ [cytosol] + L-Isoleucine [cytosol] | several | - | - | -
rxn12647_c: Dinucleoside transport (dATP) | dATP [extracellular] => dATP [cytosol] | several | - | - | -
rxn05306_c: PHEt6 | L-Phenylalanine [extracellular] + H+ [extracellular] => L-Phenylalanine [cytosol] + H+ [cytosol] | several | 2.A.3.1.- | - | -
rxn10542_c: hydrogen transport | H2 [extracellular] => H2 [cytosol] | several | - | - | -